Reactions with no subsystem in an organism or community that the file does not name (part 23 of 24)
Subsystem of Mergem of CHO translated to metanetx (mergem v1.1.0) (natJimenez/eukaryo_methods), a genome-scale metabolic model of an organism or community that the file does not name. It holds 1635 reactions and 3137 genes.

reaction | equation | compartment | EC | gene rule | PMID
MNXR164963: Histone-lysine N-methyltransferase EZH1 | 3 S-adenosyl-L-methionine + a [histone H3]-L-lysine-27 → 3 S-adenosyl-L-homocysteine + a [histone H3] N6,N6,N6-trimethyl-L-lysine-27 + 3 H+ | cytosol | - | gp_EGW__ZERO____THREE____SEVEN____ZERO____TWO______FOUR____SIX______ONE__ or gp_EGV__NINE____FOUR____FIVE____THREE____TWO______FOUR____SIX______ONE__ or gp_EGV__NINE____EIGHT____EIGHT____SEVEN____ONE______FOUR____SIX______ONE__ or gp_EGV__NINE____EIGHT____ZERO____SEVEN____TWO______FOUR____SIX______ONE__ or gp_EGV__NINE____FOUR____EIGHT____ONE____THREE______FOUR____SIX______ONE__ or gp_EGW__ZERO____SIX____ONE____EIGHT____TWO______FOUR____SIX______ONE__ or gp_EGV__NINE____FIVE____SIX____NINE____NINE______FOUR____SIX______ONE__ or gp_EGW__ZERO____SIX____ONE____ZERO____EIGHT______FOUR____SIX______ONE__ or gp_EGW__ONE____FOUR____ZERO____FIVE____EIGHT______FOUR____SIX______ONE__ or gp_EGV__NINE____SIX____FOUR____EIGHT____FIVE______FOUR____SIX______ONE__ or gp_EGV__NINE____EIGHT____ZERO____SEVEN____THREE______FOUR____SIX______ONE__ or gp_EGW__ONE____FOUR____NINE____TWO____EIGHT______FOUR____SIX______ONE__ or gp_EGV__NINE____TWO____ONE____FIVE____SEVEN______FOUR____SIX______ONE__ or gp_EGW__ZERO____SEVEN____TWO____NINE____THREE______FOUR____SIX______ONE__ or gp_EGV__NINE____TWO____ZERO____THREE____ONE______FOUR____SIX______ONE__ or gp_EGW__ZERO____FIVE____SEVEN____ONE____EIGHT______FOUR____SIX______ONE__ or gp_EGV__NINE____SEVEN____EIGHT____SEVEN____FOUR______FOUR____SIX______ONE__ or gp_EGV__NINE____FIVE____TWO____SIX____SEVEN______FOUR____SIX______ONE__ or gp_EGV__NINE____FOUR____EIGHT____TWO____ONE______FOUR____SIX______ONE__ or gp_EGV__NINE____FOUR____SIX____SEVEN____THREE______FOUR____SIX______ONE__ or gp_EGW__ONE____ZERO____SEVEN____SEVEN____FIVE______FOUR____SIX______ONE__ or gp_EGV__NINE____FIVE____FOUR____FOUR____NINE______FOUR____SIX______ONE__ or gp_EGW__ZERO____SEVEN____ZERO____ONE____FIVE______FOUR____SIX______ONE__ or gp_EGW__ZERO____SEVEN____FOUR____SIX____NINE______FOUR____SIX______ONE__ or gp_EGW__ZERO____THREE____TWO____THREE____SEVEN______FOUR____SIX______ONE__ or gp_EGW__ZERO____TWO____TWO____NINE____NINE______FOUR____SIX______ONE__ or gp_EGW__ZERO____EIGHT____ZERO____FIVE____SEVEN______FOUR____SIX______ONE__ or gp_EGW__ONE____FOUR____NINE____FOUR____EIGHT______FOUR____SIX______ONE__ or gp_EGW__ZERO____SEVEN____FOUR____NINE____EIGHT______FOUR____SIX______ONE__ or gp_EGW__ONE____FOUR____ZERO____FOUR____THREE______FOUR____SIX______ONE__ or gp_EGV__NINE____NINE____FIVE____THREE____THREE______FOUR____SIX______ONE__ or gp_EGV__NINE____FOUR____SIX____SEVEN____ZERO______FOUR____SIX______ONE__ or gp_EGW__ONE____ZERO____THREE____NINE____FOUR______FOUR____SIX______ONE__ or gp_EGW__ZERO____ZERO____THREE____NINE____SIX______FOUR____SIX______ONE__ or gp_EGW__ONE____ZERO____THREE____NINE____THREE______FOUR____SIX______ONE__ or gp_EGV__NINE____ONE____SEVEN____SIX____NINE______FOUR____SIX______ONE__ | -
RXN1P3V-74: exo-alpha-sialidase | 6'-sialyllactose + H2O → lactose + N-acetylneuraminate | cytosol | - | gp_EGV__NINE____FOUR____SEVEN____THREE____EIGHT______FOUR____SIX______ONE__ or gp_EGW__ONE____FIVE____ONE____THREE____ZERO______FOUR____SIX______ONE__ or gp_EGV__NINE____FIVE____TWO____SIX____EIGHT______FOUR____SIX______ONE__ or gp_EGW__ZERO____FOUR____SEVEN____ZERO____EIGHT______FOUR____SIX______ONE__ or gp_EGV__NINE____ONE____THREE____ONE____SIX______FOUR____SIX______ONE__ or gp_EGV__NINE____SEVEN____SIX____EIGHT____SIX______FOUR____SIX______ONE__ | -
MNXR144150: 24,25-dihydrolanosterol 14-hydroxylase | 24,25-dihydrolanosterol + dioxygen + a reduced [NADPH-hemoprotein reductase] → 4,4-dimethyl-14α-hydroxymethyl-5α-cholesta-8-en-3β-ol + H2O + an oxidized [NADPH-hemoprotein reductase] | cytosol | - | - | -
MNXR144151: 4,4-dimethyl-14α-hydroxymethyl-5α-cholesta-8-en-3β-ol 14-dehydrogenase | 4,4-dimethyl-14α-hydroxymethyl-5α-cholesta-8-en-3β-ol + dioxygen + a reduced [NADPH-hemoprotein reductase] → 4,4-dimethyl-14α-formyl-5α-cholesta-8-en-3β-ol + 2 H2O + an oxidized [NADPH-hemoprotein reductase] | cytosol | - | - | -
MNXR144152: 4,4-dimethyl-14α-formyl-5α-cholesta-8-en-3β-ol deformylase | 4,4-dimethyl-14α-formyl-5α-cholesta-8-en-3β-ol + dioxygen + a reduced [NADPH-hemoprotein reductase] → 4,4-dimethyl-5-α-cholesta-8,14-dien-3-β-ol + formate + H2O + an oxidized [NADPH-hemoprotein reductase] + H+ | cytosol | - | - | -
MNXR166538: RXN-20459 | S-adenosyl-L-methionine ⇌ (R)-S-adenosyl-L-methionine | cytosol | - | - | -
MNXR118463: double-stranded RNA adenosine deaminase | H+ + an adenine in double-stranded RNA + H2O → a hypoxanthine in double-stranded RNA + ammonium | cytosol | - | gp_EGV__NINE____EIGHT____ONE____ONE____ZERO______FOUR____SIX______ONE__ or gp_EGV__NINE____EIGHT____ZERO____FOUR____FOUR______FOUR____SIX______ONE__ or gp_EGV__NINE____FIVE____ONE____ZERO____ZERO______FOUR____SIX______ONE__ | -
RNA-URIDYLYLTRANSFERASE-RXN: UTP:RNA uridylyltransferase | UTP ⇌ diphosphate | cytosol | - | gp_EGV__NINE____SEVEN____NINE____FOUR____ZERO______FOUR____SIX______ONE__ or gp_EGW__ZERO____ONE____ONE____ONE____FIVE______FOUR____SIX______ONE__ or gp_EGV__NINE____TWO____SEVEN____SIX____TWO______FOUR____SIX______ONE__ or gp_EGV__NINE____SIX____TWO____NINE____SEVEN______FOUR____SIX______ONE__ or gp_EGW__ZERO____EIGHT____FOUR____FIVE____SEVEN______FOUR____SIX______ONE__ | -
MNXR118644: 1,4-alpha-glucan branching enzyme | a (1→4)-α-D-glucan → a (1,6)-α-D-glucosyl-(1,4)-α-glucan | cytosol | - | gp_EGW__ONE____ZERO____ZERO____SIX____TWO______FOUR____SIX______ONE__ | -
MNXR103058: Polyamine oxidase | N1-acetylspermine + dioxygen + H2O → N1-acetylspermidine + 3-aminopropanal + hydrogen peroxide | cytosol | - | gp_EGW__ONE____ZERO____ZERO____SEVEN____FIVE______FOUR____SIX______ONE__ or gp_EGV__NINE____TWO____FOUR____ONE____ZERO______FOUR____SIX______ONE__ | -
MNXR115477: 3.4.21.119-RXN | H2O + a renin-2 precursor → a renin-2 light chain + a renin-2 heavy chain | cytosol | - | gp_EGW__ZERO____FOUR____FIVE____FIVE____ZERO______FOUR____SIX______ONE__ or gp_EGW__ZERO____SEVEN____THREE____ONE____SIX______FOUR____SIX______ONE__ or gp_EGW__ZERO____SEVEN____THREE____TWO____ZERO______FOUR____SIX______ONE__ | -
MNXR117187: tRNA pseudouridine synthase | a uridine65 in tRNA → a pseudouridine65 in tRNA | cytosol | - | gp_EGW__ZERO____TWO____FOUR____THREE____ZERO______FOUR____SIX______ONE__ | -
MNXR151122: 3.4.16.2-RXN | a lysosomal Pro-Xaa carboxypeptidase substrate + H2O → a peptide with a C-terminal L-proline + a proteinogenic amino acid | cytosol | - | gp_EGV__NINE____SIX____FIVE____THREE____SIX______FOUR____SIX______ONE__ or gp_EGW__ONE____FOUR____NINE____SEVEN____FIVE______FOUR____SIX______ONE__ | -
MNXR115597: 17-α-hydroxyprogesterone 17-hydroxylase | 17-α-hydroxyprogesterone + a reduced [NADPH-hemoprotein reductase] + dioxygen → androstenedione + acetate + an oxidized [NADPH-hemoprotein reductase] + H2O + H+ | cytosol | - | gp_EGW__ZERO____ONE____NINE____SIX____TWO______FOUR____SIX______ONE__ | -
MNXR118889: RXN-14746 | androstenedione + 3 a reduced [NADPH-hemoprotein reductase] + 3 dioxygen → estrone + 3 an oxidized [NADPH-hemoprotein reductase] + 4 H2O + formate + H+ | cytosol | - | gp_EGW__ONE____FOUR____ONE____SEVEN____NINE______FOUR____SIX______ONE__ | -
MNXR164508: carboxypeptidase D | a [peptide] with a C-terminal L-lysine + H2O → a peptide + L-lysine | cytosol | - | gp_EGW__ONE____THREE____THREE____THREE____SEVEN______FOUR____SIX______ONE__ or gp_EGV__NINE____EIGHT____ONE____NINE____SIX______FOUR____SIX______ONE__ or gp_EGV__NINE____EIGHT____ONE____NINE____FIVE______FOUR____SIX______ONE__ or gp_EGW__ZERO____THREE____EIGHT____NINE____FIVE______FOUR____SIX______ONE__ or gp_EGV__NINE____ONE____FIVE____NINE____FIVE______FOUR____SIX______ONE__ or gp_EGW__ONE____TWO____ONE____SEVEN____FOUR______FOUR____SIX______ONE__ or gp_EGW__ONE____THREE____THREE____THREE____SIX______FOUR____SIX______ONE__ or gp_EGV__NINE____SIX____ZERO____ONE____THREE______FOUR____SIX______ONE__ | -
MNXR149348: deoxynucleoside kinase | a 2'-deoxyribonucleoside + ATP → a 2'-deoxyribonucleoside 5'-monophosphate + ADP + H+ | cytosol | - | gp_EGW__ZERO____NINE____NINE____FIVE____SEVEN______FOUR____SIX______ONE__ or gp_EGV__NINE____SEVEN____EIGHT____NINE____TWO______FOUR____SIX______ONE__ or gp_EGV__NINE____EIGHT____FIVE____NINE____TWO______FOUR____SIX______ONE__ or gp_EGW__ZERO____ZERO____FIVE____EIGHT____ONE______FOUR____SIX______ONE__ or gp_EGV__NINE____TWO____NINE____SIX____EIGHT______FOUR____SIX______ONE__ | -
MNXR123798: diacylglycerol cholinephosphotransferase | 1,2-dipalmitoyl-sn-glycerol + CDP-choline → 1,2-dipalmitoyl-sn-glycero-3-phosphocholine + CMP + H+ | cytosol | - | gp_EGW__ZERO____THREE____FIVE____THREE____SIX______FOUR____SIX______ONE__ or gp_EGV__NINE____THREE____THREE____ONE____THREE______FOUR____SIX______ONE__ or gp_EGW__ZERO____TWO____FOUR____SEVEN____TWO______FOUR____SIX______ONE__ | -
MNXR122100: RXN-7981 | (25R)-26-hydroxycholesterol + a reduced [NADPH-hemoprotein reductase] + dioxygen → (25R)-7α,26-dihydroxycholesterol + an oxidized [NADPH-hemoprotein reductase] + H2O | cytosol | - | gp_EGV__NINE____FIVE____EIGHT____ONE____TWO______FOUR____SIX______ONE__ or gp_EGW__ONE____TWO____FIVE____FOUR____EIGHT______FOUR____SIX______ONE__ | -
MNXR109868: vitamin-K-epoxide reductase (warfarin-insensitive) | L-dithiothreitol + vitamin K 2,3-epoxide → oxidized dithiothreitol + 2-hydroxy-2-methyl-3-phytyl-2,3-dihydronaphthoquinone | cytosol | - | gp_EGW__ZERO____THREE____TWO____FOUR____FOUR______FOUR____SIX______ONE__ | -
RXN-23441 | di-homo-γ-linolenate + dioxygen + 2 a ferrocytochrome b5 + 2 H+ → arachidonate + 2 H2O + 2 a ferricytochrome b5 | cytosol | - | gp_EGW__ONE____FOUR____FOUR____ZERO____THREE______FOUR____SIX______ONE__ or gp_EGW__ONE____ONE____SEVEN____FIVE____TWO______FOUR____SIX______ONE__ or gp_EGW__ONE____TWO____NINE____THREE____SEVEN______FOUR____SIX______ONE__ or gp_EGW__ZERO____ONE____FIVE____TWO____NINE______FOUR____SIX______ONE__ | -
MNXR147374: RXN-16678 | arachidonate + 2 dioxygen → prostaglandin G2 | cytosol | - | - | -
MNXR187011: RXN-19545 | S-(6-hydroxy-4-methylhexan-4-yl)-L-cysteine → 2-aminoprop-2-enoate + 3-methyl-3-sulfanylhexan-1-ol | cytosol | - | - | -
MNXR120966: RXN-17512 | an [F-actin]-L-methionine44 + NADPH + dioxygen + H+ ⇌ an [F-actin]-L-methionine44-(R)-S-oxide + NADP+ + H2O | cytosol | - | gp_EGV__NINE____EIGHT____EIGHT____FIVE____ZERO______FOUR____SIX______ONE__ or gp_EGV__NINE____EIGHT____EIGHT____FIVE____ONE______FOUR____SIX______ONE__ or gp_EGW__ZERO____FOUR____NINE____TWO____TWO______FOUR____SIX______ONE__ or gp_EGW__ZERO____ONE____EIGHT____NINE____SEVEN______FOUR____SIX______ONE__ | -
MNXR115997: 4-methyl-2-oxopentanoate dehydrogenase (lipoamide) | 4-methyl-2-oxopentanoate + a [BCAA dehydrogenase E2 protein] N6-lipoyl-L-lysine + H+ → a [apo BCAA dehydrogenase E2 protein] N6-S-[3-methylbutanoyl]dihydrolipoyl-L-lysine + CO2 | cytosol | - | gp_EGV__NINE____FOUR____NINE____FOUR____NINE______FOUR____SIX______ONE__ or gp_EGV__NINE____FIVE____ZERO____FOUR____FIVE______FOUR____SIX______ONE__ | -
MNXR146966: aspartoacylase | an N-acyl-L-aspartate + H2O → L-aspartate + a carboxylate | cytosol | - | gp_EGW__ONE____TWO____THREE____SIX____FIVE______FOUR____SIX______ONE__ | -
MNXR164165: RXN-19034 | ethanol + dioxygen + a reduced [NADPH-hemoprotein reductase] → 1,1-ethanediol + H2O + an oxidized [NADPH-hemoprotein reductase] | cytosol | - | - | -
MNXR187945: RXN-19035 | 1,1-ethanediol → acetaldehyde + H2O | cytosol | - | - | -
MNXR130736: peptidyl-dipeptidase | angiotensin-1 + H2O → angiotensin-2 + L-histidyl-L-leucine | cytosol | - | gp_EGV__NINE____SIX____SEVEN____SEVEN____ONE______FOUR____SIX______ONE__ or gp_EGV__NINE____SIX____SEVEN____SEVEN____TWO______FOUR____SIX______ONE__ or gp_EGV__NINE____SIX____SEVEN____SEVEN____THREE______FOUR____SIX______ONE__ or gp_EGW__ZERO____ONE____SIX____FIVE____EIGHT______FOUR____SIX______ONE__ | -
MNXR112954: angiotensin-converting enzyme 2 | angiotensin-2 + H2O → angiotensin-1-7 + L-phenylalanine | cytosol | - | gp_EGW__ZERO____ONE____SIX____FIVE____EIGHT______FOUR____SIX______ONE__ | -
MNXR140658: RXN-17130 | L-phenylalanine + dioxygen + H2O → 3-phenyl-2-oxopropanoate + ammonia + hydrogen peroxide + H+ | cytosol | - | gp_EGW__ONE____THREE____FOUR____THREE____TWO______FOUR____SIX______ONE__ or gp_EGW__ONE____FIVE____ZERO____ZERO____ZERO______FOUR____SIX______ONE__ or gp_EGW__ZERO____EIGHT____ONE____FOUR____SIX______FOUR____SIX______ONE__ or gp_EGW__ONE____THREE____FOUR____THREE____ONE______FOUR____SIX______ONE__ | -
MNXR125902: phenylpyruvate tautomerase | 3-phenyl-2-oxopropanoate ⇌ enol-phenylpyruvate | cytosol | - | gp_EGW__ONE____TWO____ONE____FIVE____SEVEN______FOUR____SIX______ONE__ or gp_EGW__ONE____TWO____ONE____FIVE____TWO______FOUR____SIX______ONE__ | -
MNXR118397: phenylalanine hydroxylase | L-phenylalanine + an N10-formyltetrahydrofolate + dioxygen → 4a-hydroxy-N10-formyltetrahydrofolate + L-tyrosine | cytosol | - | gp_EGV__NINE____THREE____THREE____ZERO____FIVE______FOUR____SIX______ONE__ or gp_EGV__NINE____THREE____SEVEN____SIX____THREE______FOUR____SIX______ONE__ or gp_EGW__ZERO____FIVE____ONE____FOUR____EIGHT______FOUR____SIX______ONE__ or gp_EGV__NINE____THREE____TWO____FOUR____TWO______FOUR____SIX______ONE__ or gp_EGW__ZERO____FIVE____ONE____FOUR____NINE______FOUR____SIX______ONE__ | -
MNXR118398: pterin-4alpha-carbinolamine dehydratase | 4a-hydroxy-N10-formyltetrahydrofolate ⇌ an N10-formyl-7,8-dihydrofolate + H2O | cytosol | - | gp_EGV__NINE____SIX____FOUR____SIX____THREE______FOUR____SIX______ONE__ or gp_EGV__NINE____THREE____SEVEN____SIX____THREE______FOUR____SIX______ONE__ | -
MNXR118399: RXN-13909 | an N10-formyltetrahydrofolate + NAD+ ⇌ an N10-formyl-7,8-dihydrofolate + NADH + H+ | cytosol | - | gp_EGV__NINE____ONE____SIX____NINE____NINE______FOUR____SIX______ONE__ | -
MNXR131520: angiotensin 2 carboxypeptidase | angiotensin-2 + H2O → angiotensin-3 + L-aspartate | cytosol | - | gp_EGW__ZERO____SEVEN____EIGHT____ZERO____ONE______FOUR____SIX______ONE__ | -
MNXR118759: RXN-14549 | S-adenosyl-L-methionine + adenine2142 in 25S rRNA → N1-methyladenine2142 in 25S rRNA + S-adenosyl-L-homocysteine + H+ | cytosol | - | gp_EGW__ZERO____ZERO____NINE____EIGHT____NINE______FOUR____SIX______ONE__ | -
MNXR144137: N-acetylmuramoyl-L-alanine amidase | GlcNAc-1,6-anhMurNAc-L-Ala-γ-D-Glu-meso-DAP-D-Ala + H2O ⇌ N-acetyl-β-D-glucosamine-1,6-anhydro-N-acetyl-β-D-muramate + L-alanyl-γ-D-glutamyl-meso-2,6-diaminopimeloyl-D-alanine | cytosol | - | gp_EGV__NINE____FIVE____FOUR____NINE____ZERO______FOUR____SIX______ONE__ | -
MNXR141025: UDP-N-acetylglucosamine 2-epimerase | UDP-N-acetyl-α-D-glucosamine ⇌ UDP-N-acetyl-α-D-mannosamine | cytosol | - | gp_EGW__ZERO____NINE____NINE____THREE____THREE______FOUR____SIX______ONE__ | -
MNXR148325: strictosidine synthase | tryptamine + secologanin ⇌ 3-α(S)-strictosidine + H2O | cytosol | - | gp_EGW__ZERO____SIX____EIGHT____SEVEN____SEVEN______FOUR____SIX______ONE__ | -
MNXR164505: RXN-19934 | an [RNA] containing cytidine → an [RNA]-3'-cytidine-2',3'-cyclophosphate + a 5'-hydroxy-ribonucleotide-3'-[RNA] | cytosol | - | - | -
MNXR186976: RXN-19935 | an [RNA]-3'-cytidine-2',3'-cyclophosphate + H2O → an [RNA]-3'-cytidine-3'-phosphate + H+ | cytosol | - | - | -
MNXR115541: 3.4.24.71-RXN | H2O + big endothelin → endothelin 1 + a peptide | cytosol | - | gp_EGV__NINE____SEVEN____SEVEN____EIGHT____EIGHT______FOUR____SIX______ONE__ or gp_EGV__NINE____SEVEN____SEVEN____EIGHT____SEVEN______FOUR____SIX______ONE__ or gp_EGV__NINE____SEVEN____SEVEN____NINE____ONE______FOUR____SIX______ONE__ or gp_EGV__NINE____SEVEN____SEVEN____EIGHT____NINE______FOUR____SIX______ONE__ | -
MNXR117866: RXN-13025 | N, N-dihydroxy-tetrahomomethionine + H+ ⇌ (E)-7-(methyltsulfanyl)heptanal oxime + H2O + CO2 | cytosol | - | - | -
MNXR108712: coproporphyrinogen III oxidase (coproporphyrin-forming) | coproporphyrinogen III + 3 dioxygen ⇌ coproporphyrin III + 3 hydrogen peroxide | cytosol | - | gp_EGW__ZERO____EIGHT____FIVE____SIX____ZERO______FOUR____SIX______ONE__ | -
MNXR100763: RXN-14046 | pyridoxamine 5'-phosphate + H2O → pyridoxamine + phosphate | cytosol | - | gp_EGV__NINE____FIVE____SIX____FOUR____SEVEN______FOUR____SIX______ONE__ or gp_EGV__NINE____FOUR____THREE____TWO____ONE______FOUR____SIX______ONE__ | -
MNXR96916: RXN-22061 | Nω-phosphocreatine → creatinine + phosphate | cytosol | - | - | -
MNXR116174: NADPH:quinone reductase | NADPH + 2 a quinone + H+ → NADP+ + 2 a semiquinone | cytosol | - | gp_EGW__ZERO____FIVE____NINE____SEVEN____SIX______FOUR____SIX______ONE__ or gp_EGV__NINE____SIX____ONE____FIVE____ONE______FOUR____SIX______ONE__ or gp_EGV__NINE____ONE____EIGHT____SEVEN____SEVEN______FOUR____SIX______ONE__ or gp_EGW__ZERO____ONE____FOUR____NINE____ZERO______FOUR____SIX______ONE__ | -
MNXR165253: ferric-chelate reductase (NADPH) | 2 iron(III)-[N-(2,3-dihydroxybenzoyl)-L-serine] complex + NADPH + 3 H+ → 2 Fe2+ + 2 N-(2,3-dihydroxybenzoyl)-L-serine + NADP+ | cytosol | - | gp_EGW__ZERO____SEVEN____ONE____NINE____SEVEN______FOUR____SIX______ONE__ or gp_EGV__NINE____NINE____ZERO____SEVEN____ONE______FOUR____SIX______ONE__ or gp_EGV__NINE____THREE____FOUR____SIX____THREE______FOUR____SIX______ONE__ | -
MNXR164034: molybdopterin synthase | cyclic pyranopterin phosphate + 2 a thiocarboxylated [SAMP] C-terminal glycine + H2O → 2 a [SAMP] C-terminal glycine + molybdopterin + 4 H+ | cytosol | - | gp_EGW__ONE____ZERO____ONE____THREE____EIGHT______FOUR____SIX______ONE__ or gp_EGV__NINE____TWO____ONE____EIGHT____ZERO______FOUR____SIX______ONE__ | -
RXN-23455 | prostaglandin E2 + NADP+ → 15-dehydro-prostaglandin E2 + NADPH + H+ | cytosol | - | gp_EGW__ZERO____ZERO____EIGHT____FOUR____SEVEN______FOUR____SIX______ONE__ or gp_EGW__ZERO____ZERO____EIGHT____FOUR____NINE______FOUR____SIX______ONE__ or gp_EGW__ONE____TWO____THREE____ONE____EIGHT______FOUR____SIX______ONE__ or gp_EGW__ZERO____ZERO____EIGHT____FIVE____ZERO______FOUR____SIX______ONE__ or gp_EGW__ZERO____ZERO____EIGHT____FIVE____TWO______FOUR____SIX______ONE__ or gp_EGW__ZERO____ZERO____EIGHT____FIVE____ONE______FOUR____SIX______ONE__ or gp_EGW__ZERO____ZERO____EIGHT____FIVE____THREE______FOUR____SIX______ONE__ or gp_EGW__ZERO____ZERO____EIGHT____FIVE____FOUR______FOUR____SIX______ONE__ or gp_EGW__ONE____TWO____FIVE____EIGHT____EIGHT______FOUR____SIX______ONE__ or gp_EGW__ZERO____ZERO____EIGHT____FOUR____EIGHT______FOUR____SIX______ONE__ | -
MNXR95241: N-acetyl-D-galactosamine 1-kinase | ATP + N-acetyl-D-galactosamine → N-acetyl-α-D-galactosamine 1-phosphate + ADP + H+ | cytosol | - | gp_EGW__ONE____FOUR____FIVE____NINE____ZERO______FOUR____SIX______ONE__ | -
MNXR105031: UDP-N-acetylgalactosamine diphosphorylase | UTP + N-acetyl-α-D-galactosamine 1-phosphate + H+ ⇌ diphosphate + UDP-N-acetyl-α-D-galactosamine | cytosol | - | gp_EGW__ZERO____SIX____ONE____SEVEN____ZERO______FOUR____SIX______ONE__ or gp_EGW__ONE____ONE____SIX____ONE____SEVEN______FOUR____SIX______ONE__ | -
MNXR115138: 2.4.1.244-RXN | UDP-N-acetyl-α-D-galactosamine + an N-acetyl-β-D-glucosaminyl-R ⇌ N-acetyl-β-D-galactosaminyl-(1->4)-N-acetyl-β-D-glucosaminyl-[protein] + H+ + UDP | cytosol | - | gp_EGW__ZERO____NINE____THREE____EIGHT____FIVE______FOUR____SIX______ONE__ or gp_EGW__ONE____FOUR____FOUR____SEVEN____FIVE______FOUR____SIX______ONE__ | -
MNXR148723: H-antigen N-acetyl-α-D-galactosaminyltransferase | UDP-N-acetyl-α-D-galactosamine + an H antigen → an A antigen + UDP + H+ | cytosol | - | gp_EGV__NINE____NINE____SIX____NINE____NINE______FOUR____SIX______ONE__ or gp_EGW__ONE____THREE____SEVEN____ZERO____TWO______FOUR____SIX______ONE__ or gp_EGW__ZERO____SIX____NINE____ZERO____THREE______FOUR____SIX______ONE__ or gp_EGW__ZERO____SEVEN____TWO____THREE____ZERO______FOUR____SIX______ONE__ or gp_EGW__ONE____FOUR____TWO____TWO____NINE______FOUR____SIX______ONE__ | -
MNXR115378: α-N-acetylgalactosaminidase | an A antigen + H2O → an H antigen + N-acetyl-α-D-galactosamine | cytosol | - | gp_EGV__NINE____FOUR____ONE____SEVEN____THREE______FOUR____SIX______ONE__ or gp_EGW__ONE____ZERO____SIX____EIGHT____THREE______FOUR____SIX______ONE__ | -
MNXR124072: tRNA pseudouridine38-40 synthase | a uridine38-40 in tRNA → a pseudouridine38-40 in tRNA | cytosol | - | gp_EGW__ZERO____TWO____FOUR____THREE____ZERO______FOUR____SIX______ONE__ or gp_EGV__NINE____TWO____SIX____ZERO____ONE______FOUR____SIX______ONE__ | -
MNXR115833: 2,4-dienoyl-CoA reductase | (2E,4Z)-deca-2,4-dienoyl-CoA + NADPH + H+ → (2E)-dec-2-enoyl-CoA + NADP+ | cytosol | - | gp_EGW__ZERO____ONE____FOUR____TWO____FIVE______FOUR____SIX______ONE__ | -
MNXR117674: 3-ketodihydrosphinganine (C18) reductase | 3-dehydrosphinganine + NADPH + H+ → L-threo-sphinganine + NADP+ | cytosol | - | gp_EGV__NINE____EIGHT____SIX____SIX____TWO______FOUR____SIX______ONE__ | -
MNXR121046: aromatase | hydroxyacetone + dioxygen + a reduced [NADPH-hemoprotein reductase] → methylglyoxal + 2 H2O + an oxidized [NADPH-hemoprotein reductase] | cytosol | - | gp_EGW__ONE____TWO____EIGHT____ONE____EIGHT______FOUR____SIX______ONE__ or gp_EGV__NINE____THREE____THREE____EIGHT____FOUR______FOUR____SIX______ONE__ or gp_EGW__ONE____ZERO____FIVE____FOUR____FIVE______FOUR____SIX______ONE__ or gp_EGV__NINE____SEVEN____FIVE____TWO____SIX______FOUR____SIX______ONE__ or gp_EGV__NINE____SEVEN____THREE____THREE____SEVEN______FOUR____SIX______ONE__ or gp_EGW__ZERO____SIX____FOUR____TWO____ZERO______FOUR____SIX______ONE__ or gp_EGV__NINE____FOUR____FIVE____FIVE____FOUR______FOUR____SIX______ONE__ or gp_EGV__NINE____FOUR____FIVE____FIVE____SIX______FOUR____SIX______ONE__ or gp_EGW__ONE____TWO____FOUR____SEVEN____ONE______FOUR____SIX______ONE__ or gp_EGW__ZERO____SIX____FOUR____TWO____SIX______FOUR____SIX______ONE__ or gp_EGV__NINE____FIVE____FIVE____ZERO____ONE______FOUR____SIX______ONE__ or gp_EGW__ZERO____FOUR____EIGHT____ONE____FOUR______FOUR____SIX______ONE__ or gp_EGW__ONE____ZERO____FIVE____FOUR____ONE______FOUR____SIX______ONE__ or gp_EGW__ONE____ZERO____SIX____SEVEN____FIVE______FOUR____SIX______ONE__ or gp_EGV__NINE____THREE____THREE____EIGHT____SIX______FOUR____SIX______ONE__ or gp_EGW__ONE____FIVE____TWO____SEVEN____FIVE______FOUR____SIX______ONE__ or gp_EGW__ONE____THREE____ONE____NINE____FOUR______FOUR____SIX______ONE__ or gp_EGW__ZERO____FOUR____EIGHT____ONE____FIVE______FOUR____SIX______ONE__ or gp_EGV__NINE____FIVE____ONE____SEVEN____TWO______FOUR____SIX______ONE__ or gp_EGV__NINE____SIX____TWO____NINE____SIX______FOUR____SIX______ONE__ or gp_EGW__ZERO____TWO____ZERO____NINE____EIGHT______FOUR____SIX______ONE__ or gp_EGW__ONE____FOUR____ONE____FOUR____FOUR______FOUR____SIX______ONE__ or gp_EGV__NINE____FIVE____FOUR____NINE____TWO______FOUR____SIX______ONE__ or gp_EGW__ONE____FOUR____EIGHT____ONE____FIVE______FOUR____SIX______ONE__ or gp_EGW__ZERO____TWO____ZERO____NINE____SEVEN______FOUR____SIX______ONE__ or gp_EGV__NINE____FIVE____FOUR____NINE____THREE______FOUR____SIX______ONE__ or gp_EGV__NINE____FIVE____FOUR____NINE____ONE______FOUR____SIX______ONE__ or gp_EGV__NINE____FOUR____FIVE____FIVE____EIGHT______FOUR____SIX______ONE__ or gp_EGW__ONE____FOUR____ONE____SEVEN____NINE______FOUR____SIX______ONE__ or gp_EGV__NINE____FOUR____TWO____TWO____SIX______FOUR____SIX______ONE__ or gp_EGW__ZERO____SIX____FOUR____TWO____FIVE______FOUR____SIX______ONE__ or gp_EGV__NINE____FIVE____FOUR____NINE____FOUR______FOUR____SIX______ONE__ or gp_EGW__ZERO____SIX____FOUR____TWO____TWO______FOUR____SIX______ONE__ or gp_EGW__ONE____TWO____FOUR____SEVEN____TWO______FOUR____SIX______ONE__ or gp_EGV__NINE____FIVE____ONE____SEVEN____FOUR______FOUR____SIX______ONE__ or gp_EGV__NINE____FIVE____ONE____SEVEN____THREE______FOUR____SIX______ONE__ or gp_EGW__ZERO____SIX____FOUR____TWO____THREE______FOUR____SIX______ONE__ or gp_EGW__ONE____ZERO____FIVE____FOUR____ZERO______FOUR____SIX______ONE__ or gp_EGW__ONE____ZERO____FIVE____FOUR____TWO______FOUR____SIX______ONE__ or gp_EGW__ONE____FOUR____ONE____FOUR____FIVE______FOUR____SIX______ONE__ or gp_EGW__ONE____THREE____ONE____NINE____FIVE______FOUR____SIX______ONE__ or gp_EGV__NINE____FOUR____FIVE____FIVE____NINE______FOUR____SIX______ONE__ or gp_EGW__ZERO____THREE____EIGHT____NINE____FOUR______FOUR____SIX______ONE__ or gp_EGV__NINE____FOUR____FIVE____FIVE____FIVE______FOUR____SIX______ONE__ or gp_EGV__NINE____FOUR____FIVE____FIVE____SEVEN______FOUR____SIX______ONE__ or gp_EGW__ONE____ZERO____SIX____SEVEN____THREE______FOUR____SIX______ONE__ or gp_EGV__NINE____FIVE____ONE____SEVEN____FIVE______FOUR____SIX______ONE__ or gp_EGW__ONE____FOUR____EIGHT____ONE____SIX______FOUR____SIX______ONE__ or gp_EGV__NINE____FIVE____EIGHT____NINE____FIVE______FOUR____SIX______ONE__ or gp_EGW__ZERO____FOUR____ONE____SEVEN____EIGHT______FOUR____SIX______ONE__ or gp_EGV__NINE____FIVE____FOUR____NINE____SIX______FOUR____SIX______ONE__ or gp_EGV__NINE____FIVE____EIGHT____NINE____FOUR______FOUR____SIX______ONE__ or gp_EGV__NINE____FIVE____EIGHT____NINE____THREE______FOUR____SIX______ONE__ or gp_EGW__ONE____ZERO____SIX____SEVEN____EIGHT______FOUR____SIX______ONE__ or gp_EGW__ONE____ZERO____SIX____SEVEN____SIX______FOUR____SIX______ONE__ or gp_EGW__ZERO____SIX____FOUR____TWO____FOUR______FOUR____SIX______ONE__ or gp_EGW__ONE____TWO____ONE____TWO____TWO______FOUR____SIX______ONE__ or gp_EGV__NINE____NINE____ONE____TWO____TWO______FOUR____SIX______ONE__ or gp_EGW__ONE____ZERO____SIX____SEVEN____SEVEN______FOUR____SIX______ONE__ or gp_EGW__ONE____TWO____EIGHT____ONE____SEVEN______FOUR____SIX______ONE__ or gp_EGW__ONE____ZERO____SIX____SEVEN____FOUR______FOUR____SIX______ONE__ or gp_EGW__ONE____TWO____ONE____TWO____ZERO______FOUR____SIX______ONE__ or gp_EGV__NINE____THREE____FIVE____ONE____FIVE______FOUR____SIX______ONE__ or gp_EGW__ONE____TWO____ONE____TWO____ONE______FOUR____SIX______ONE__ or gp_EGW__ONE____TWO____ONE____EIGHT____SIX______FOUR____SIX______ONE__ or gp_EGV__NINE____SEVEN____THREE____THREE____FIVE______FOUR____SIX______ONE__ or gp_EGV__NINE____NINE____ONE____TWO____THREE______FOUR____SIX______ONE__ | -
MNXR148548: glyoxylase-II | S-(2-hydroxyacyl)glutathione + H2O → glutathione + a 2-hydroxy carboxylate + H+ | cytosol | - | gp_EGW__ZERO____FOUR____FOUR____THREE____TWO______FOUR____SIX______ONE__ | -
3.1.11.1-RXN: single-stranded DNA 3'-5' DNA exonuclease | H2O → a 2'-deoxyribonucleoside 5'-monophosphate | cytosol | - | gp_EGW__ZERO____TWO____SEVEN____THREE____THREE______FOUR____SIX______ONE__ or gp_EGV__NINE____SEVEN____ONE____ZERO____ZERO______FOUR____SIX______ONE__ or gp_EGV__NINE____ONE____EIGHT____FIVE____FOUR______FOUR____SIX______ONE__ or gp_EGW__ONE____THREE____SEVEN____FOUR____ZERO______FOUR____SIX______ONE__ or gp_EGW__ZERO____TWO____FOUR____THREE____EIGHT______FOUR____SIX______ONE__ or gp_EGW__ZERO____TWO____SEVEN____THREE____TWO______FOUR____SIX______ONE__ | -
MNXR148230: Carbonyl reductase [NADPH] 1 | a secondary alcohol + NADP+ ⇌ a ketone + NADPH + H+ | cytosol | - | gp_EGW__ZERO____SIX____TWO____EIGHT____ONE______FOUR____SIX______ONE__ or gp_EGW__ZERO____ZERO____EIGHT____FOUR____NINE______FOUR____SIX______ONE__ or gp_EGW__ZERO____ZERO____EIGHT____FOUR____SEVEN______FOUR____SIX______ONE__ or gp_EGW__ONE____TWO____THREE____ONE____EIGHT______FOUR____SIX______ONE__ or gp_EGW__ZERO____ZERO____EIGHT____FIVE____ZERO______FOUR____SIX______ONE__ or gp_EGW__ZERO____ZERO____EIGHT____FIVE____TWO______FOUR____SIX______ONE__ or gp_EGW__ZERO____SIX____TWO____EIGHT____ZERO______FOUR____SIX______ONE__ or gp_EGW__ZERO____ZERO____EIGHT____FIVE____ONE______FOUR____SIX______ONE__ or gp_EGW__ZERO____ZERO____EIGHT____FIVE____FOUR______FOUR____SIX______ONE__ or gp_EGW__ZERO____ZERO____EIGHT____FIVE____THREE______FOUR____SIX______ONE__ or gp_EGW__ONE____TWO____FIVE____EIGHT____EIGHT______FOUR____SIX______ONE__ or gp_EGW__ZERO____SIX____TWO____SEVEN____NINE______FOUR____SIX______ONE__ or gp_EGW__ZERO____ZERO____EIGHT____FOUR____EIGHT______FOUR____SIX______ONE__ | -
MNXR94723: 2',3'-cyclic-nucleotide 2'-phosphodiesterase | uridine 2'3'-cyclic monophosphate + H2O → uridine 3'-monophosphate + H+ | cytosol | - | gp_EGV__NINE____EIGHT____SIX____THREE____ZERO______FOUR____SIX______ONE__ | -
MNXR115485: 3.4.21.46-RXN | complement factor B + H2O → complement factor Ba + complement factor Bb | cytosol | - | gp_EGV__NINE____NINE____FOUR____SEVEN____FOUR______FOUR____SIX______ONE__ or gp_EGV__NINE____NINE____FOUR____SEVEN____TWO______FOUR____SIX______ONE__ or gp_EGV__NINE____NINE____FOUR____SEVEN____THREE______FOUR____SIX______ONE__ | -
3.6.4.6-RXN: ATP phosphohydrolase (protein-secreting) | ATP + H2O → a membrane compartment + ADP + phosphate + H+ | cytosol | - | gp_EGV__NINE____ONE____THREE____FOUR____EIGHT______FOUR____SIX______ONE__ | -
MNXR117101: matrix metalloproteinase | H2O + a collagenase → a procollagenase + a peptide | cytosol | - | gp_EGW__ONE____FOUR____FOUR____NINE____FOUR______FOUR____SIX______ONE__ or gp_EGW__ZERO____TWO____SEVEN____SIX____NINE______FOUR____SIX______ONE__ or gp_EGW__ONE____TWO____FIVE____TWO____SEVEN______FOUR____SIX______ONE__ or gp_EGV__NINE____EIGHT____SEVEN____ZERO____THREE______FOUR____SIX______ONE__ or gp_EGV__NINE____FIVE____FIVE____THREE____ONE______FOUR____SIX______ONE__ or gp_EGV__NINE____FIVE____FIVE____THREE____ZERO______FOUR____SIX______ONE__ or gp_EGW__ONE____FOUR____NINE____ZERO____SIX______FOUR____SIX______ONE__ or gp_EGV__NINE____THREE____SIX____FIVE____TWO______FOUR____SIX______ONE__ or gp_EGV__NINE____ONE____FOUR____NINE____TWO______FOUR____SIX______ONE__ or gp_EGW__ZERO____ONE____SEVEN____FOUR____FOUR______FOUR____SIX______ONE__ or gp_EGW__ONE____TWO____SEVEN____ZERO____FIVE______FOUR____SIX______ONE__ or gp_EGW__ONE____FOUR____NINE____ZERO____FIVE______FOUR____SIX______ONE__ | -
MNXR145827: obtusifoliol-14α-demethylase | obtusifoliol + 3 dioxygen + 3 a reduced [NADPH-hemoprotein reductase] → 4α-methyl-5α-ergosta-8,14,24(28)-trien-3β-ol + formate + 4 H2O + 3 an oxidized [NADPH-hemoprotein reductase] + H+ | cytosol | - | gp_EGV__NINE____FIVE____SEVEN____ZERO____ONE______FOUR____SIX______ONE__ or gp_EGW__ZERO____ZERO____ONE____SIX____FIVE______FOUR____SIX______ONE__ | -
MNXR115365: exoglycosidase | a β-D-mannoside + H2O → β-D-mannopyranose + a non glycosylated sugar acceptor | cytosol | - | gp_EGV__NINE____NINE____FOUR____TWO____NINE______FOUR____SIX______ONE__ | -
MNXR186641: RXN-19548 | S-(1-hydroxyhexan-3-yl)-L-cysteine → 2-aminoprop-2-enoate + 3-sulfanylhexan-1-ol | cytosol | - | - | -
MNXR124067: trehalase | α,α-trehalose + H2O → β-D-glucopyranose + α-D-glucopyranose | cytosol | - | gp_EGW__ZERO____FIVE____SEVEN____TWO____SIX______FOUR____SIX______ONE__ or gp_EGW__ZERO____FIVE____SEVEN____TWO____FIVE______FOUR____SIX______ONE__ | -
MNXR137960: aldose 1-epimerase | α-D-glucopyranose ⇌ β-D-glucopyranose | cytosol | - | gp_EGV__NINE____THREE____FIVE____ONE____TWO______FOUR____SIX______ONE__ | -
MNXR115465: beta-aspartyl-peptidase | a [peptide] with N-terminal β aspartate + H2O → L-aspartate + a peptide | cytosol | - | gp_EGW__ONE____ZERO____EIGHT____SEVEN____FIVE______FOUR____SIX______ONE__ or gp_EGV__NINE____TWO____SEVEN____SIX____SEVEN______FOUR____SIX______ONE__ | -
MNXR115292: [pyruvate dehydrogenase (lipoamide)] phosphatase | a [pyruvate dehydrogenase E1 α subunit]-O-phospho-L-serine + H2O → a [pyruvate dehydrogenase E1 α subunit]-L-serine + phosphate | cytosol | - | gp_EGW__ONE____FIVE____ZERO____EIGHT____TWO______FOUR____SIX______ONE__ or gp_EGW__ONE____ONE____SEVEN____SIX____FOUR______FOUR____SIX______ONE__ or gp_EGW__ZERO____SEVEN____TWO____NINE____FIVE______FOUR____SIX______ONE__ or gp_EGW__ONE____ONE____TWO____FOUR____THREE______FOUR____SIX______ONE__ | -
MNXR115195: pyruvate dehydrogenase kinase | ATP + a [pyruvate dehydrogenase E1 α subunit]-L-serine → ADP + a [pyruvate dehydrogenase E1 α subunit]-O-phospho-L-serine + H+ | cytosol | - | gp_EGW__ZERO____SIX____NINE____FIVE____TWO______FOUR____SIX______ONE__ or gp_EGW__ZERO____SIX____NINE____FIVE____ONE______FOUR____SIX______ONE__ or gp_EGV__NINE____FIVE____SIX____SEVEN____SIX______FOUR____SIX______ONE__ or gp_EGV__NINE____SIX____TWO____FIVE____THREE______FOUR____SIX______ONE__ or gp_EGW__ZERO____ONE____SEVEN____EIGHT____SIX______FOUR____SIX______ONE__ | -
MNXR116136: [phosphorylase] phosphatase | a phosphorylase a + 4 H2O → a phosphorylase b + 4 phosphate | cytosol | - | gp_EGV__NINE____SIX____FOUR____THREE____THREE______FOUR____SIX______ONE__ or gp_EGW__ZERO____ZERO____SEVEN____FOUR____EIGHT______FOUR____SIX______ONE__ | -
MNXR115194: phosphorylase kinase | a phosphorylase b + 2 ATP ⇌ a phosphorylase a + 2 ADP | cytosol | - | gp_EGW__ONE____FOUR____TWO____ONE____SEVEN______FOUR____SIX______ONE__ or gp_EGW__ZERO____THREE____SIX____THREE____EIGHT______FOUR____SIX______ONE__ or gp_EGW__ONE____TWO____SIX____NINE____SEVEN______FOUR____SIX______ONE__ or gp_EGW__ONE____ONE____SEVEN____TWO____ONE______FOUR____SIX______ONE__ or gp_EGW__ONE____FOUR____ONE____ZERO____SIX______FOUR____SIX______ONE__ or gp_EGV__NINE____EIGHT____FOUR____FIVE____SIX______FOUR____SIX______ONE__ | -
MNXR118522: deoxycytidine kinase | 2'-deoxyguanosine + UTP ⇌ H+ + dGMP + UDP | cytosol | - | gp_EGV__NINE____EIGHT____FIVE____NINE____TWO______FOUR____SIX______ONE__ or gp_EGW__ZERO____ZERO____FIVE____EIGHT____ONE______FOUR____SIX______ONE__ or gp_EGW__ZERO____NINE____NINE____FIVE____SEVEN______FOUR____SIX______ONE__ | -
MNXR101929: RXN-14218 | dGDP + H2O ⇌ dGMP + phosphate + H+ | cytosol | - | - | -
MNXR120075: RXN-16425 | a phosphorylated phosphoacetylglucosamine mutase + N-acetyl-D-glucosamine 6-phosphate ⇌ N-acetyl-D-glucosamine 1,6-bisphosphate + a phosphoacetylglucosamine mutase | cytosol | - | - | -
MNXR120076: RXN-16426 | N-acetyl-D-glucosamine 1,6-bisphosphate + a phosphoacetylglucosamine mutase ⇌ a phosphorylated phosphoacetylglucosamine mutase + N-acetyl-α-D-glucosamine 1-phosphate | cytosol | - | - | -
MNXR117485: leucine carboxy methyltransferase | S-adenosyl-L-methionine + a [phosphatase 2A protein] C-terminal L-leucine → S-adenosyl-L-homocysteine + a [phosphatase 2A protein] C-terminal L-leucine methyl ester | cytosol | - | gp_EGW__ONE____ZERO____NINE____NINE____ZERO______FOUR____SIX______ONE__ | -
MNXR117487: protein phosphatase methylesterase | a [phosphatase 2A protein] C-terminal L-leucine methyl ester + H2O → a [phosphatase 2A protein] C-terminal L-leucine + methanol + H+ | cytosol | - | gp_EGV__NINE____SIX____ONE____SIX____THREE______FOUR____SIX______ONE__ or gp_EGW__ONE____THREE____THREE____FOUR____SIX______FOUR____SIX______ONE__ or gp_EGW__ZERO____FIVE____FOUR____TWO____NINE______FOUR____SIX______ONE__ | -
MNXR103159: catalase | methanol + hydrogen peroxide → formaldehyde + 2 H2O | cytosol | - | gp_EGV__NINE____FOUR____TWO____ZERO____FOUR______FOUR____SIX______ONE__ or gp_EGV__NINE____SEVEN____NINE____FOUR____TWO______FOUR____SIX______ONE__ | -
MNXR107985: 2.7.11.18-RXN | ATP + a [myosin light-chain] L-serine ⇌ a [myosin light-chain]-O-phospho-L-serine + ADP + H+ | cytosol | - | gp_EGV__NINE____SIX____FOUR____ZERO____NINE______FOUR____SIX______ONE__ or gp_EGW__ZERO____ZERO____TWO____NINE____TWO______FOUR____SIX______ONE__ or gp_EGW__ZERO____TWO____ZERO____ONE____FIVE______FOUR____SIX______ONE__ or gp_EGV__NINE____NINE____TWO____THREE____SEVEN______FOUR____SIX______ONE__ | -
MNXR107986: myosin-light-chain-phosphatase | a [myosin light-chain]-O-phospho-L-serine + H2O → phosphate + a [myosin light-chain] L-serine | cytosol | - | gp_EGV__NINE____EIGHT____THREE____THREE____ZERO______FOUR____SIX______ONE__ | -
MNXR121270: RXN-17926 | a [DNA ligase]-N6-(5'-adenylyl)-L-lysine + a 5'-phospho-ribonucleoside-[RNA] + 2 H+ → a 5'-(5'-diphosphoadenosine)-(ribonucleoside)-[RNA] + an [RNA ligase]-L-lysine | cytosol | - | - | -
MNXR121269: RXN-17925 | ATP + an [RNA ligase]-L-lysine → a [DNA ligase]-N6-(5'-adenylyl)-L-lysine + diphosphate + H+ | cytosol | - | - | -
MNXR121271: RXN-17927 | an [RNA]-3'-hydroxyl + a 5'-(5'-diphosphoadenosine)-(ribonucleoside)-[RNA] → a ribonucleic acid + AMP + H+ | cytosol | - | - | -
MNXR143794: 3,5-bisdiphosphoinositol tetrakisphosphate phosphohydrolase | 3,5-bisdiphosphoinositol-1D-myo-inositol 2,3,4,6-tetrakisphosphate + H2O ⇌ 1D-myo-inositol 3-diphosphate 1,2,4,5,6-pentakisphosphate + phosphate | cytosol | - | gp_EGW__ZERO____SIX____SEVEN____SIX____ONE______FOUR____SIX______ONE__ or gp_EGW__ONE____ONE____TWO____EIGHT____SEVEN______FOUR____SIX______ONE__ | -